One subsystem of AGORA2 Eubacterium rectale M104 1, a genome-scale metabolic model of Eubacterium rectale M104 1, version 2.01: 3 reactions and 6 genes.

1. AMP,sulfite:(FAD) oxidoreductase, EC 1.8.99.2
   AMP + FAD + 2 H+ + Sulfite ⇌ 5-adenylyl sulfate(2-) + FADH2  (cytosol)
   Genes: 657317.3.peg.1409 and 657317.3.peg.1410

2. Sulfate adenyltransferase, EC 2.7.7.4
   ATP + GTP + H2O + sulfate → 5-adenylyl sulfate(2-) + GDP + phosphate + Diphosphate  (cytosol)
   Genes: 657317.3.peg.1407 and 657317.3.peg.1408

3. Thioredoxin reductase (EC 1.8.1.9)
   H+ + NADPH + Oxidized thioredoxin ⇌ NADP+ + Reduced thioredoxin  (cytosol)
   Genes: 657317.3.peg.2695 or 657317.3.peg.2859

Subsystem: Sulfur metabolism